Cardiolipin Biosynthesis CL(a-13:0/a-13:0/i-16:0/i-18:0)[rac] (SMP0408053)

Organism: Mus musculus
Category: Metabolite Pathway / Metabolic

Summary
Cardiolipin (CL) is an important component of the inner mitochondrial membrane where it constitutes about 20% of the total lipid composition. It is essential for the optimal function of numerous enzymes that are involved in mitochondrial energy metabolism (Wikipedia). Cardiolipin biosynthesis occurs mainly in the mitochondria, but there also exists an alternative synthesis route for CDP-diacylglycerol that takes place in the endoplasmic reticulum. This second route may supplement this pathway. All membrane-localized enzymes are coloured dark green in the image. First, dihydroxyacetone phosphate (or glycerone phosphate) from glycolysis is used by the cytosolic enzyme glycerol-3-phosphate dehydrogenase [NAD(+)] to synthesize sn-glycerol 3-phosphate. Second, the mitochondrial outer membrane enzyme glycerol-3-phosphate acyltransferase esterifies an acyl-group to the sn-1 position of sn-glycerol 3-phosphate to form 1-acyl-sn-glycerol 3-phosphate (lysophosphatidic acid or LPA). Third, the enzyme 1-acyl-sn-glycerol-3-phosphate acyltransferase converts LPA into phosphatidic acid (PA or 1,2-diacyl-sn-glycerol 3-phosphate) by esterifying an acyl-group to the sn-2 position of the glycerol backbone. PA is then transferred to the inner mitochondrial membrane to continue cardiolipin synthesis. Fourth, magnesium-dependent phosphatidate cytidylyltransferase catalyzes the conversion of PA into CDP-diacylglycerol. Fifth, CDP-diacylglycerol--glycerol-3-phosphate 3-phosphatidyltransferase synthesizes phosphatidylglycerophosphate (PGP). Sixth, phosphatidylglycerophosphatase and protein-tyrosine phosphatase dephosphorylates PGP to form phosphatidylglycerol (PG). Last, cardiolipin synthase catalyzes the synthesis of cardiolipin by transferring a phosphatidyl group from a second CDP-diacylglycerol to PG. It requires a divalent metal cation cofactor.

References
PMID 3027100, PMID 3755721, PMID 3015943, PMID 1721057, PMID 16682971, PMID 16141072